1921510.0 (lanl/friendlyNets): Ubiquinone and other terpenoid-quinone biosynthesis
Organism: Tardibacter chloracetimidivorans
11 reactions and 8 genes.
The model file names no subsystems; reactions are grouped by the subsystem or pathway that their identifiers have in BiGG, VMH, KEGG or MetaCyc, so a group may be only a fragment of its pathway.

- 2-Octaprenyl-3-methyl-5-hydroxy-6-methoxy-1,4-benzoquinone + S-Adenosyl-L-methionine <=> S-Adenosyl-homocysteine + H+ + Ubiquinone-8 in the cytosol. 3-demethylubiquinone-9 3-o-methyltransferase (EC 2.1.1.64), encoded by WP_226998490.1 or WP_226998490.1.
- 2-Octaprenyl-6-hydroxyphenol + S-Adenosyl-L-methionine <=> 2-Octaprenyl-6-methoxyphenol + S-Adenosyl-homocysteine + H+ in the cytosol. S-adenosyl-L-methionine:3-(all-trans-octaprenyl)benzene-1,2-diol 2-O-methyltransferase (EC 2.1.1.222), encoded by WP_226998490.1 or WP_226998490.1.
- NADPH + O2 + 2-Octaprenyl-6-methoxyphenol => 2-Octaprenyl-6-methoxy-1,4-benzoquinone + H2O + NADP + H+ in the cytosol. rxn03396 (EC 1.14.13.-), encoded by WP_072597976.1.
- Solanesyl diphosphate + 4-Hydroxybenzoate => Nonaprenyl-4-hydroxybenzoate + PPi + H+ in the cytosol. solanesyl-diphosphate:4-hydroxybenzoate nonaprenyltransferase (EC 2.5.1.39), encoded by WP_072597832.1.
- 2-Oxoglutarate + L-Tyrosine <=> L-Glutamate + p-hydroxyphenylpyruvate in the cytosol. L-Tyrosine:2-oxoglutarate aminotransferase (EC 2.6.1.1, 2.6.1.5, 2.6.1.57), encoded by (WP_072598103.1 and WP_072598103.1) or WP_072595540.1 or WP_072596853.1 or WP_072597935.1 or WP_072596823.1.
- Farnesylfarnesylgeraniol + 4-Hydroxybenzoate => 3-Octaprenyl-4-hydroxybenzoate + PPi + H+ in the cytosol. all-trans-octaprenyl-diphosphate:4-hydroxybenzoate 3-octaprenyltransferase (EC 2.5.1.-, 2.5.1.39), encoded by WP_072597832.1.
- Chorismate => Isochorismate in the cytosol. Chorismate hydroxymutase (EC 5.4.4.2, 5.4.99.6), no gene assigned.
- Isochorismate + 2-Oxoglutarate + H+ => CO2 + 2-Succinyl-5-enolpyruvyl-6-hydroxy-3-cyclohexene-1-carboxylate in the cytosol. 2-succinyl-5-enolpyruvyl-6-hydroxy-3-cyclohexene-1-carboxylate synthase (EC 2.2.1.9), no gene assigned.
- 2-Succinyl-5-enolpyruvyl-6-hydroxy-3-cyclohexene-1-carboxylate => SHCHC + Pyruvate in the cytosol. 2-succinyl-6-hydroxy-2,4-cyclohexadiene-1-carboxylate synthase (EC 4.2.99.20), no gene assigned.
- SHCHC => H2O + Succinylbenzoate in the cytosol. (1R,6R)-6-hydroxy-2-succinylcyclohexa-2,4-diene-1-carboxylate hydrolyase (2-succinylbenzoate-forming) (EC 4.2.1.113), no gene assigned.
- Succinylbenzoate + ATP + CoA => PPi + AMP + H+ + Succinylbenzoyl-CoA in the cytosol. O-Succinylbenzoate:CoA ligase (AMP-forming) (EC 6.2.1.26), no gene assigned.

Genes: WP_226998490.1, WP_072597832.1, WP_072598103.1, WP_072595540.1, WP_072596853.1, WP_072597935.1, WP_072596823.1, WP_072597976.1